Pathway: Biosynthesis of cofactors - Methanothrix soehngenii
KEGG pathway mcj01240
Organism: Methanothrix soehngenii (Prokaryotes > Archaea > Methanobacteriota > Methanothrix)
The steps and any description are KEGG's general ones. This genome's genes are matched to them by orthology.
Class: Pathway map

## 2-Oxocarboxylic acid chain extension, 2-oxoglutarate => 2-oxoadipate => 2-oxopimelate => 2-oxosuberate (module M00608, complete in this genome)
(1) 2-Oxoglutarate + Acetyl-CoA => (R)-2-Hydroxybutane-1,2,4-tricarboxylate. Acetyl-CoA + H2O + 2-Oxoglutarate <=> (R)-2-Hydroxybutane-1,2,4-tricarboxylate + CoA (R00271, EC 2.3.3.14). Catalysed by methanogen homocitrate synthase: leuA (MCON_2596).
(2) (R)-2-Hydroxybutane-1,2,4-tricarboxylate => (Z)-But-1-ene-1,2,4-tricarboxylate. (R)-2-Hydroxybutane-1,2,4-tricarboxylate <=> (Z)-But-1-ene-1,2,4-tricarboxylate + H2O (R03444, EC 4.2.1.114). Catalysed by methanogen homoaconitase large subunit: leuC1 (MCON_0444); methanogen homoaconitase small subunit: leuD1 (MCON_1922).
(3) (Z)-But-1-ene-1,2,4-tricarboxylate => Homoisocitrate. Homoisocitrate <=> (Z)-But-1-ene-1,2,4-tricarboxylate + H2O (R04371, EC 4.2.1.114). Catalysed by methanogen homoaconitase large subunit: leuC1; methanogen homoaconitase small subunit: leuD1.
- Alternative to steps 2-3: (R)-2-Hydroxybutane-1,2,4-tricarboxylate <=> Homoisocitrate (R09720, EC 4.2.1.114). Catalysed by methanogen homoaconitase large subunit: leuC1; methanogen homoaconitase small subunit: leuD1.
(4) Homoisocitrate => 2-Oxoadipate. Homoisocitrate + NAD+ <=> 2-Oxoadipate + CO2 + NADH + H+ (R01934, EC 1.1.1.87). Catalysed by methanogen homoisocitrate dehydrogenase: aksF (MCON_1920).
(5) 2-Oxoadipate + Acetyl-CoA => (R)-(Homo)2-citrate. 2-Oxoadipate + Acetyl-CoA + H2O <=> (R)-(Homo)2-citrate + CoA (R08331, EC 2.3.3.-). Catalysed by methanogen homocitrate synthase: leuA.
(6) (R)-(Homo)2-citrate => cis-(Homo)2-aconitate. (R)-(Homo)2-citrate <=> cis-(Homo)2-aconitate + H2O (R10392, EC 4.2.1.114). Catalysed by methanogen homoaconitase large subunit: leuC1; methanogen homoaconitase small subunit: leuD1.
(7) cis-(Homo)2-aconitate => (-)-threo-Iso(homo)2-citrate. cis-(Homo)2-aconitate + H2O <=> (-)-threo-Iso(homo)2-citrate (R10393, EC 4.2.1.114). Catalysed by methanogen homoaconitase large subunit: leuC1; methanogen homoaconitase small subunit: leuD1.
- Alternative to steps 6-7: (R)-(Homo)2-citrate <=> (-)-threo-Iso(homo)2-citrate (R10391, EC 4.2.1.114). Catalysed by methanogen homoaconitase large subunit: leuC1; methanogen homoaconitase small subunit: leuD1.
(8) (-)-threo-Iso(homo)2-citrate => 2-Oxopimelate. (-)-threo-Iso(homo)2-citrate + NAD+ <=> 2-Oxopimelate + CO2 + NADH + H+ (R08214, EC 1.1.1.-). Catalysed by methanogen homoisocitrate dehydrogenase: aksF.
(9) 2-Oxopimelate + Acetyl-CoA => (R)-(Homo)3-citrate. 2-Oxopimelate + Acetyl-CoA + H2O <=> (R)-(Homo)3-citrate + CoA (R08332, EC 2.3.3.-). Catalysed by methanogen homocitrate synthase: leuA.
(10) (R)-(Homo)3-citrate => cis-(Homo)3-aconitate. (R)-(Homo)3-citrate <=> cis-(Homo)3-aconitate + H2O (R10395, EC 4.2.1.114). Catalysed by methanogen homoaconitase large subunit: leuC1; methanogen homoaconitase small subunit: leuD1.
(11) cis-(Homo)3-aconitate => (-)-threo-Iso(homo)3-citrate. cis-(Homo)3-aconitate + H2O <=> (-)-threo-Iso(homo)3-citrate (R10396, EC 4.2.1.114). Catalysed by methanogen homoaconitase large subunit: leuC1; methanogen homoaconitase small subunit: leuD1.
- Alternative to steps 10-11: (R)-(Homo)3-citrate <=> (-)-threo-Iso(homo)3-citrate (R10394, EC 4.2.1.114). Catalysed by methanogen homoaconitase large subunit: leuC1; methanogen homoaconitase small subunit: leuD1.
(12) (-)-threo-Iso(homo)3-citrate => 2-Oxosuberate. (-)-threo-Iso(homo)3-citrate + NAD+ <=> 2-Oxosuberate + CO2 + NADH + H+ (R08215, EC 1.1.1.-). Catalysed by methanogen homoisocitrate dehydrogenase: aksF.

## De novo pyrimidine biosynthesis, glutamine (+ PRPP) => UMP (module M00051, complete in this genome)
(1) L-Glutamine => Carbamoyl phosphate. 2 ATP + L-Glutamine + HCO3- + H2O <=> 2 ADP + Orthophosphate + L-Glutamate + Carbamoyl phosphate (R00575, EC 6.3.5.5). Catalysed by carbamoyl-phosphate synthase large subunit: carB (MCON_0086), carB (MCON_1025); carbamoyl-phosphate synthase small subunit: carA (MCON_1026).
(2) Carbamoyl phosphate => N-Carbamoyl-L-aspartate. Carbamoyl phosphate + L-Aspartate <=> Orthophosphate + N-Carbamoyl-L-aspartate (R01397, EC 2.1.3.2). Catalysed by aspartate carbamoyltransferase catalytic subunit: pyrB (MCON_2631); aspartate carbamoyltransferase regulatory subunit: pyrI (MCON_2632).
(3) N-Carbamoyl-L-aspartate => (S)-Dihydroorotate. (S)-Dihydroorotate + H2O <=> N-Carbamoyl-L-aspartate (R01993, EC 3.5.2.3). Catalysed by dihydroorotase: pyrC (MCON_1192).
(4) (S)-Dihydroorotate => Orotate. (S)-Dihydroorotate + NAD+ <=> Orotate + H+ + NADH (R01869, EC 1.3.1.14). Catalysed by dihydroorotate dehydrogenase electron transfer subunit: MCON_2336; dihydroorotate dehydrogenase (NAD+) catalytic subunit: pyrD (MCON_2335).
(5) Orotate + 5-Phospho-alpha-D-ribose 1-diphosphate => Orotidine 5'-phosphate. Orotidine 5'-phosphate + Diphosphate <=> Orotate + 5-Phospho-alpha-D-ribose 1-diphosphate (R01870, EC 2.4.2.10). Catalysed by orotate phosphoribosyltransferase: pyrE (MCON_1953).
(6) Orotidine 5'-phosphate => UMP. Orotidine 5'-phosphate <=> UMP + CO2 (R00965, EC 4.1.1.23). Catalysed by orotidine-5'-phosphate decarboxylase: pyrF (MCON_2465).

## F420 biosynthesis, archaea (module M00378, complete in this genome)
(1) 5-Amino-6-(1-D-ribitylamino)uracil => 5-Amino-5-(4-hydroxybenzyl)-6-(D-ribitylimino)-5,6-dihydrouracil. 5-Amino-6-(1-D-ribitylamino)uracil + L-Tyrosine + S-Adenosyl-L-methionine <=> 5-Amino-5-(4-hydroxybenzyl)-6-(D-ribitylimino)-5,6-dihydrouracil + Iminoglycine + L-Methionine + 5'-Deoxyadenosine (R12161, EC 2.5.1.147). Catalysed by 5-amino-6-(D-ribitylamino)uracil---L-tyrosine 4-hydroxyphenyl transferase: cofH (MCON_3335).
(2) 5-Amino-5-(4-hydroxybenzyl)-6-(D-ribitylimino)-5,6-dihydrouracil => 7,8-Didemethyl-8-hydroxy-5-deazariboflavin. 5-Amino-5-(4-hydroxybenzyl)-6-(D-ribitylimino)-5,6-dihydrouracil + S-Adenosyl-L-methionine <=> 7,8-Didemethyl-8-hydroxy-5-deazariboflavin + Ammonia + L-Methionine + 5'-Deoxyadenosine (R12162, EC 4.3.1.32). Catalysed by 7,8-didemethyl-8-hydroxy-5-deazariboflavin synthase: cofG (MCON_1058).
(3) New starting compound: (2S)-2-Phospholactate => (2S)-Lactyl-2-diphospho-5'-guanosine. (2S)-2-Phospholactate + GTP <=> (2S)-Lactyl-2-diphospho-5'-guanosine + Diphosphate (R09397, EC 2.7.7.68). Catalysed by 2-phospho-L-lactate/phosphoenolpyruvate guanylyltransferase: MCON_0918.
(4) (2S)-Lactyl-2-diphospho-5'-guanosine + 7,8-Didemethyl-8-hydroxy-5-deazariboflavin => Coenzyme F420-0. 7,8-Didemethyl-8-hydroxy-5-deazariboflavin + (2S)-Lactyl-2-diphospho-5'-guanosine <=> Coenzyme F420-0 + GMP (R09398, EC 2.7.8.28). Catalysed by LPPG:FO 2-phospho-L-lactate transferase: cofD (MCON_1062).
(5) Coenzyme F420-0 => Coenzyme F420-1. Coenzyme F420-0 + GTP + L-Glutamate <=> Coenzyme F420-1 + GDP + Orthophosphate (R09399, EC 6.3.2.31). Catalysed by coenzyme F420-0:L-glutamate ligase / coenzyme F420-1:gamma-L-glutamate ligase: cofE (MCON_0919).
(6) Coenzyme F420-1 => Coenzyme F420. Coenzyme F420-1 + GTP + L-Glutamate <=> Coenzyme F420 + GDP + Orthophosphate (R09400, EC 6.3.2.34). Catalysed by coenzyme F420-0:L-glutamate ligase / coenzyme F420-1:gamma-L-glutamate ligase: cofE.

## Methanofuran biosynthesis (module M00935, complete in this genome)
(1) D-Glyceraldehyde 3-phosphate => (5-Formylfuran-3-yl)methyl phosphate. (5-Formylfuran-3-yl)methyl phosphate + Orthophosphate + 2 H2O <=> 2 D-Glyceraldehyde 3-phosphate (R10935, EC 4.2.3.153). Catalysed by (5-formylfuran-3-yl)methyl phosphate synthase: MCON_2254.
(2) (5-Formylfuran-3-yl)methyl phosphate => [5-(Aminomethyl)furan-3-yl]methyl phosphate. (5-Formylfuran-3-yl)methyl phosphate + L-Alanine <=> [5-(Aminomethyl)furan-3-yl]methyl phosphate + Pyruvate (R11038, EC 2.6.1.108). Catalysed by (5-formylfuran-3-yl)methyl phosphate transaminase: aspC (MCON_2279).
(3) [5-(Aminomethyl)furan-3-yl]methyl phosphate => [5-(Aminomethyl)furan-3-yl]methyl diphosphate. [5-(Aminomethyl)furan-3-yl]methyl phosphate + ATP <=> [5-(Aminomethyl)furan-3-yl]methyl diphosphate + ADP (R11039, EC 2.7.4.31). Catalysed by 5-(aminomethyl)-3-furanmethanol phosphate kinase: MCON_0142.
(4) New starting compound: L-Tyrosine => Tyramine. L-Tyrosine <=> Tyramine + CO2 (R00736, EC 4.1.1.25). Catalysed by tyrosine decarboxylase / aspartate 1-decarboxylase: MCON_2882.
(5) Tyramine => gamma-Glutamyltyramine. ATP + Tyramine + L-Glutamate <=> ADP + Orthophosphate + gamma-Glutamyltyramine (R10902, EC 6.3.4.24). Catalysed by tyramine---L-glutamate ligase: MCON_1686.
(6) [5-(Aminomethyl)furan-3-yl]methyl diphosphate + gamma-Glutamyltyramine => (4-{4-[2-(gamma-L-Glutamylamino)ethyl]phenoxymethyl}furan-2-yl)methanamine. [5-(Aminomethyl)furan-3-yl]methyl diphosphate + gamma-Glutamyltyramine <=> (4-{4-[2-(gamma-L-Glutamylamino)ethyl]phenoxymethyl}furan-2-yl)methanamine + Diphosphate (R11040, EC 2.5.1.131). Catalysed by (4-(4-[2-(gamma-L-glutamylamino)ethyl]phenoxymethyl)furan-2-yl)methanamine synthase: MCON_2321.

## Pyrimidine ribonucleotide biosynthesis, UMP => UDP/UTP,CDP/CTP (module M00052, complete in this genome)
(1) UMP <=> UDP. ATP + UMP <=> ADP + UDP (R00158, EC 2.7.4.22). Catalysed by uridylate kinase: pyrH (MCON_1967).
(2) UDP <=> UTP. ATP + UDP <=> ADP + UTP (R00156, EC 2.7.4.6). Catalysed by nucleoside-diphosphate kinase: ndk (MCON_1703).
(3) UTP => CTP. ATP + UTP + Ammonia <=> ADP + Orthophosphate + CTP (R00571, EC 6.3.4.2). Catalysed by CTP synthase: pyrG (MCON_1542). Alternatively: ATP + UTP + L-Glutamine + H2O <=> ADP + Orthophosphate + CTP + L-Glutamate (R00573, EC 6.3.4.2). Catalysed by CTP synthase: pyrG.
(4) CTP <=> CDP. ATP + CDP <=> ADP + CTP (R00570, EC 2.7.4.6). Catalysed by nucleoside-diphosphate kinase: ndk.

## Molybdenum cofactor biosynthesis, GTP => molybdenum cofactor (module M00880, complete in this genome)
(1) GTP => (8S)-3',8-Cyclo-7,8-dihydroguanosine 5'-triphosphate. GTP + S-Adenosyl-L-methionine + Reduced acceptor <=> (8S)-3',8-Cyclo-7,8-dihydroguanosine 5'-triphosphate + 5'-Deoxyadenosine + L-Methionine + Acceptor (R09394, EC 4.1.99.22). Catalysed by GTP 3',8-cyclase: moaA (MCON_2449).
(2) (8S)-3',8-Cyclo-7,8-dihydroguanosine 5'-triphosphate => Precursor Z. (8S)-3',8-Cyclo-7,8-dihydroguanosine 5'-triphosphate + H2O <=> Precursor Z + Diphosphate (R11372, EC 4.6.1.17). Catalysed by cyclic pyranopterin monophosphate synthase: moaC (MCON_1531).
(3) Precursor Z => Molybdopterin. Precursor Z + 2 Thiocarboxy-[sulfur-carrier protein] <=> Molybdopterin + 2 Sulfur-carrier protein (R09395, EC 2.8.1.12). Catalysed by molybdopterin synthase catalytic subunit: moaE (MCON_0249).
(4) Molybdopterin => Adenylated molybdopterin. ATP + Molybdopterin <=> Diphosphate + Adenylated molybdopterin (R09726, EC 2.7.7.75). Catalysed by molybdopterin adenylyltransferase: MCON_2021.
(5) Adenylated molybdopterin => Molybdoenzyme molybdenum cofactor. Adenylated molybdopterin + Molybdate <=> Molybdoenzyme molybdenum cofactor + AMP + H2O (R09735, EC 2.10.1.1). Catalysed by molybdopterin molybdotransferase: MCON_1509, MCON_2884.

## Thiamine biosynthesis, archaea, AIR (+ NAD+) => TMP/TPP (module M00896, complete in this genome)
(1) Glycine + NAD+ => ADP-5-ethyl-4-methylthiazole-2-carboxylate. NAD+ + Glycine + Hydrogen sulfide <=> Nicotinamide + ADP-5-ethyl-4-methylthiazole-2-carboxylate + 3 H2O (R12026, EC 2.4.2.59). Catalysed by sulfide-dependent adenosine diphosphate thiazole synthase: MCON_3229.
(2) ADP-5-ethyl-4-methylthiazole-2-carboxylate => 2-(2-Carboxy-4-methylthiazol-5-yl)ethyl phosphate. Reaction R10711. No gene is listed for this step.
(3) New starting compound: Aminoimidazole ribotide => 4-Amino-2-methyl-5-(phosphooxymethyl)pyrimidine. Aminoimidazole ribotide + S-Adenosyl-L-methionine <=> 4-Amino-2-methyl-5-(phosphooxymethyl)pyrimidine + 5'-Deoxyadenosine + L-Methionine + Formate + CO (R03472, EC 4.1.99.17). Catalysed by phosphomethylpyrimidine synthase: thiC (MCON_1611).
(4) 4-Amino-2-methyl-5-(phosphooxymethyl)pyrimidine => 4-Amino-5-hydroxymethyl-2-methylpyrimidine diphosphate. ATP + 4-Amino-2-methyl-5-(phosphooxymethyl)pyrimidine <=> ADP + 4-Amino-5-hydroxymethyl-2-methylpyrimidine diphosphate (R04509, EC 2.7.4.7). Catalysed by hydroxymethylpyrimidine kinase / phosphomethylpyrimidine kinase / thiamine-phosphate diphosphorylase: thiD (MCON_0806).
(5) 4-Amino-5-hydroxymethyl-2-methylpyrimidine diphosphate + 2-(2-Carboxy-4-methylthiazol-5-yl)ethyl phosphate => Thiamin monophosphate. 4-Amino-5-hydroxymethyl-2-methylpyrimidine diphosphate + 2-(2-Carboxy-4-methylthiazol-5-yl)ethyl phosphate <=> Thiamin monophosphate + Diphosphate + CO2 (R10712, EC 2.5.1.3). Catalysed by thiamine-phosphate pyrophosphorylase: thiE (MCON_3369); hydroxymethylpyrimidine kinase / phosphomethylpyrimidine kinase / thiamine-phosphate diphosphorylase: thiD.
(6) Thiamin monophosphate => Thiamin diphosphate. ATP + Thiamin monophosphate <=> ADP + Thiamin diphosphate (R00617, EC 2.7.4.16). Catalysed by thiamine-monophosphate kinase: thiL (MCON_3190).

## Adenine ribonucleotide biosynthesis, IMP => ADP,ATP (module M00049, complete in this genome)
(1) IMP => N6-(1,2-Dicarboxyethyl)-AMP. GTP + IMP + L-Aspartate <=> GDP + Orthophosphate + N6-(1,2-Dicarboxyethyl)-AMP (R01135, EC 6.3.4.4). Catalysed by adenylosuccinate synthase: purA (MCON_0554).
(2) N6-(1,2-Dicarboxyethyl)-AMP => AMP. N6-(1,2-Dicarboxyethyl)-AMP <=> Fumarate + AMP (R01083, EC 4.3.2.2). Catalysed by adenylosuccinate lyase: purB (MCON_2669).
(3) AMP => ADP. ATP + AMP <=> 2 ADP (R00127, EC 2.7.4.3). Catalysed by adenylate kinase: MCON_1964; adenylate kinase: MCON_1615.
(4) ADP => ATP. ATP + NDP <=> ADP + Nucleoside triphosphate (R00331, EC 2.7.4.6). Catalysed by nucleoside-diphosphate kinase: ndk.

## Coenzyme F430 biosynthesis, sirohydrochlorin => coenzyme F430 (module M00836, complete in this genome)
(1) Sirohydrochlorin => Nickel-sirohydrochlorin. Sirohydrochlorin + Nickel(2+) <=> Nickel-sirohydrochlorin + 2 H+ (R11626, EC 4.99.1.11). Catalysed by sirohydrochlorin cobalto/nickelchelatase: cbiX (MCON_1928).
(2) Nickel-sirohydrochlorin => Nickel-sirohydrochlorin a,c-diamide. Nickel-sirohydrochlorin + 2 ATP + 2 L-Glutamine + 2 H2O <=> Nickel-sirohydrochlorin a,c-diamide + 2 ADP + 2 L-Glutamate + 2 Orthophosphate (R11627, EC 6.3.5.12). Catalysed by Ni-sirohydrochlorin a,c-diamide synthase: cobB1 (MCON_0502).
(3) Nickel-sirohydrochlorin a,c-diamide => 15,17(3)-Seco-F430-17(3)-acid. ATP + Nickel-sirohydrochlorin a,c-diamide + 3 Reduced acceptor + H2O <=> ADP + Orthophosphate + 15,17(3)-Seco-F430-17(3)-acid + 3 Acceptor (R11628, EC 6.3.3.7). Catalysed by Ni-sirohydrochlorin a,c-diamide reductive cyclase subunit CfbC: nifH (MCON_0503); Ni-sirohydrochlorin a,c-diamide reductive cyclase subunit CfbD: MCON_1930.
(4) 15,17(3)-Seco-F430-17(3)-acid => Coenzyme F430. 15,17(3)-Seco-F430-17(3)-acid + ATP <=> Coenzyme F430 + ADP + Orthophosphate (R11629, EC 6.4.1.9). Catalysed by coenzyme F430 synthetase: MCON_1929.

## Heme biosynthesis, archaea, siroheme => heme (module M00847, complete in this genome)
(1) Siroheme => 12,18-Didecarboxysiroheme. Siroheme <=> 12,18-Didecarboxysiroheme + 2 CO2 (R12000, EC 4.1.1.111). Catalysed by siroheme decarboxylase: MCON_1213, MCON_1504.
(2) 12,18-Didecarboxysiroheme <=> Fe-coproporphyrin III (R12001). Catalysed by Fe-coproporphyrin III synthase: MCON_0902.
(3) Fe-coproporphyrin III => Heme. Fe-coproporphyrin III + 2 S-Adenosyl-L-methionine <=> Heme + 2 CO2 + 2 5'-Deoxyadenosine + 2 L-Methionine (R12002, EC 1.3.98.6). Catalysed by AdoMet-dependent heme synthase: MCON_1212.

## Cobalamin biosynthesis, anaerobic, uroporphyrinogen III => sirohydrochlorin => cobyrinate a,c-diamide (module M00924, partly present)
(1) Uroporphyrinogen III => Precorrin 2. 2 S-Adenosyl-L-methionine + Uroporphyrinogen III <=> 2 S-Adenosyl-L-homocysteine + Precorrin 2 (R03194, EC 2.1.1.107). Catalysed by uroporphyrinogen III methyltransferase / synthase: cobA (MCON_0901).
(2) Precorrin 2 => Sirohydrochlorin. Precorrin 2 + NAD+ <=> Sirohydrochlorin + NADH + H+ (R03947, EC 1.3.1.76). Catalysed by precorrin-2 dehydrogenase: MCON_1503.
(3) Sirohydrochlorin => Cobalt-sirohydrochlorin. Sirohydrochlorin + Cobalt ion <=> Cobalt-sirohydrochlorin + 2 H+ (R05807, EC 4.99.1.3). Catalysed by sirohydrochlorin cobaltochelatase: cbiK (MCON_0747), cbiK (MCON_2896); sirohydrochlorin cobalto/nickelchelatase: cbiX.
(4) Cobalt-sirohydrochlorin => Cobalt-factor III. Cobalt-sirohydrochlorin + S-Adenosyl-L-methionine <=> Cobalt-factor III + S-Adenosyl-L-homocysteine (R05808, EC 2.1.1.151). Catalysed by precorrin-2/cobalt-factor-2 C20-methyltransferase: MCON_1684.
(5) Cobalt-factor III => Cobalt-precorrin 4. S-Adenosyl-L-methionine + Cobalt-factor III + Reduced acceptor <=> S-Adenosyl-L-homocysteine + Cobalt-precorrin 4 + Acceptor (R11580, EC 2.1.1.272). Catalysed by precorrin-3B C17-methyltransferase / cobalt-factor III methyltransferase: MCON_1681.
(6) Cobalt-precorrin 4 => Cobalt-precorrin 5A. Cobalt-precorrin 4 + S-Adenosyl-L-methionine <=> Cobalt-precorrin 5A + S-Adenosyl-L-homocysteine (R05810, EC 2.1.1.271). Catalysed by precorrin-4/cobalt-precorrin-4 C11-methyltransferase: cobM (MCON_1683).
(7) Cobalt-precorrin 5A => Cobalt-precorrin 5B. Cobalt-precorrin 5A + H2O <=> Cobalt-precorrin 5B + Acetaldehyde (R07772, EC 3.7.1.12). Catalysed by cobalt-precorrin 5A hydrolase: cbiG (MCON_1682).
(8) Cobalt-precorrin 5B => Cobalt-precorrin 6. Cobalt-precorrin 5B + S-Adenosyl-L-methionine <=> Cobalt-precorrin 6 + S-Adenosyl-L-homocysteine (R07773, EC 2.1.1.195). Catalysed by cobalt-precorrin-5B (C1)-methyltransferase: MCON_1679.
(9) Cobalt-precorrin 6 => Cobalt-dihydro-precorrin 6. Reaction R05812. No gene is listed for this step.
(10) Cobalt-dihydro-precorrin 6 => Cobalt-precorrin 7. Cobalt-dihydro-precorrin 6 + S-Adenosyl-L-methionine <=> Cobalt-precorrin 7 + S-Adenosyl-L-homocysteine + CO2 (R07774, EC 2.1.1.196). Catalysed by cobalt-precorrin-6B (C15)-methyltransferase: MCON_1685.
(11) Cobalt-precorrin 7 => Cobalt-precorrin 8. Cobalt-precorrin 7 + S-Adenosyl-L-methionine <=> Cobalt-precorrin 8 + S-Adenosyl-L-homocysteine (R07775, EC 2.1.1.289). Catalysed by cobalt-precorrin-7 (C5)-methyltransferase: cbiE (MCON_1678).
(12) Cobalt-precorrin 8 <=> Cobyrinate (R05814, EC 5.4.99.60). Catalysed by precorrin-8X/cobalt-precorrin-8 methylmutase: cbiC (MCON_0651), cbiC (MCON_1680).
(13) Cobyrinate => Cob(II)yrinate a,c diamide. Cobyrinate + 2 L-Glutamine + 2 ATP + 2 H2O <=> Cob(II)yrinate a,c diamide + 2 L-Glutamate + 2 ADP + 2 Orthophosphate (R05815, EC 6.3.5.11). Catalysed by cobyrinic acid a,c-diamide synthase: cobB2 (MCON_2971).

## Siroheme biosynthesis, glutamyl-tRNA => siroheme (module M00846, partly present)
(1) L-Glutamyl-tRNA(Glu) => (S)-4-Amino-5-oxopentanoate. L-Glutamyl-tRNA(Glu) + NADPH + H+ <=> (S)-4-Amino-5-oxopentanoate + tRNA(Glu) + NADP+ (R04109, EC 1.2.1.70). Catalysed by glutamyl-tRNA reductase: hemA (MCON_1502).
(2) (S)-4-Amino-5-oxopentanoate => 5-Aminolevulinate. 5-Aminolevulinate <=> (S)-4-Amino-5-oxopentanoate (R02272, EC 5.4.3.8). Catalysed by glutamate-1-semialdehyde 2,1-aminomutase: hemL (MCON_0899).
(3) 5-Aminolevulinate => Porphobilinogen. 2 5-Aminolevulinate <=> Porphobilinogen + 2 H2O (R00036, EC 4.2.1.24). Catalysed by porphobilinogen synthase: hemB (MCON_1501).
(4) Porphobilinogen => Hydroxymethylbilane. 4 Porphobilinogen + H2O <=> Hydroxymethylbilane + 4 Ammonia (R00084, EC 2.5.1.61). Catalysed by hydroxymethylbilane synthase: hemC (MCON_0900).
(5) Hydroxymethylbilane => Uroporphyrinogen III. Hydroxymethylbilane <=> Uroporphyrinogen III + H2O (R03165, EC 4.2.1.75). Catalysed by uroporphyrinogen III methyltransferase / synthase: cobA.
(6) Uroporphyrinogen III => Precorrin 2. Reaction R03194 (cobA), as in step 1 of module M00924.
(7) Precorrin 2 => Sirohydrochlorin. Reaction R03947 (MCON_1503), as in step 2 of module M00924.
(8) Sirohydrochlorin => Siroheme. Reaction R02864. No gene is listed for this step.

## Cobalamin biosynthesis, aerobic, uroporphyrinogen III => precorrin 2 => cobyrinate a,c-diamide (module M00925, partly present)
(1) Uroporphyrinogen III => Precorrin 2. Reaction R03194 (cobA), as in step 1 of module M00924.
(2) Precorrin 2 => Precorrin 3A. S-Adenosyl-L-methionine + Precorrin 2 <=> S-Adenosyl-L-homocysteine + Precorrin 3A + H+ (R03948, EC 2.1.1.130). Catalysed by precorrin-2/cobalt-factor-2 C20-methyltransferase: MCON_1684.
(3) Precorrin 3A => Precorrin 3B. Reaction R05217. No gene is listed for this step.
(4) Precorrin 3B => Precorrin 4. S-Adenosyl-L-methionine + Precorrin 3B <=> S-Adenosyl-L-homocysteine + Precorrin 4 (R05180, EC 2.1.1.131). Catalysed by precorrin-3B C17-methyltransferase / cobalt-factor III methyltransferase: MCON_1681.
(5) Precorrin 4 => Precorrin 5. S-Adenosyl-L-methionine + Precorrin 4 <=> S-Adenosyl-L-homocysteine + Precorrin 5 (R05181, EC 2.1.1.133). Catalysed by precorrin-4/cobalt-precorrin-4 C11-methyltransferase: cobM.
(6) Precorrin 5 => Precorrin 6X. Reaction R05219. No gene is listed for this step.
(7) Precorrin 6X => Precorrin 6Y. Reaction R05150. No gene is listed for this step.
(8) Precorrin 6Y => Precorrin 8X. Reaction R05149. No gene is listed for this step.
(9) Precorrin 8X <=> Hydrogenobyrinate (R05177, EC 5.4.99.61). Catalysed by precorrin-8X/cobalt-precorrin-8 methylmutase: cbiC.
(10) Hydrogenobyrinate => Hydrogenobyrinate a,c diamide. Hydrogenobyrinate + 2 L-Glutamine + 2 ATP + 2 H2O <=> Hydrogenobyrinate a,c diamide + 2 Orthophosphate + 2 L-Glutamate + 2 ADP (R05224, EC 6.3.5.9). Catalysed by cobyrinic acid a,c-diamide synthase: cobB2.
(11) Hydrogenobyrinate a,c diamide => Cob(II)yrinate a,c diamide. Hydrogenobyrinate a,c diamide + Cobalt ion + ATP + H2O <=> Cob(II)yrinate a,c diamide + Orthophosphate + ADP + H+ (R05227, EC 6.6.1.2). Catalysed by cobaltochelatase CobN: cobN1 (MCON_0660), cobN2 (MCON_0667), MCON_2203.

## Coenzyme A biosynthesis, archaea, 2-oxoisovalerate => 4-phosphopantoate => CoA (module M00914, partly present)
(1) 3-Methyl-2-oxobutanoic acid => 2-Dehydropantoate. Reaction R01226. No gene is listed for this step.
(2) 2-Dehydropantoate => (R)-Pantoate. (R)-Pantoate + NADP+ <=> 2-Dehydropantoate + NADPH + H+ (R02472, EC 1.1.1.169). Catalysed by 2-dehydropantoate 2-reductase: panE (MCON_0492), panE (MCON_1934).
(3) (R)-Pantoate => (R)-4-Phosphopantoate. ATP + (R)-Pantoate <=> ADP + (R)-4-Phosphopantoate (R09378, EC 2.7.1.169). Catalysed by pantoate kinase: MCON_3479.
(4) (R)-4-Phosphopantoate => D-4'-Phosphopantothenate. ATP + (R)-4-Phosphopantoate + beta-Alanine <=> AMP + Diphosphate + D-4'-Phosphopantothenate (R09379, EC 6.3.2.36). Catalysed by 4-phosphopantoate---beta-alanine ligase: MCON_3477.
(5) D-4'-Phosphopantothenate => (R)-4'-Phosphopantothenoyl-L-cysteine. CTP + D-4'-Phosphopantothenate + L-Cysteine <=> CMP + Diphosphate + (R)-4'-Phosphopantothenoyl-L-cysteine (R04231, EC 6.3.2.5). Catalysed by phosphopantothenoylcysteine decarboxylase / phosphopantothenate---cysteine ligase: coaBC (MCON_3480).
(6) (R)-4'-Phosphopantothenoyl-L-cysteine => Pantetheine 4'-phosphate. (R)-4'-Phosphopantothenoyl-L-cysteine <=> Pantetheine 4'-phosphate + CO2 (R03269, EC 4.1.1.36). Catalysed by phosphopantothenoylcysteine decarboxylase / phosphopantothenate---cysteine ligase: coaBC.
(7) Pantetheine 4'-phosphate => Dephospho-CoA. ATP + Pantetheine 4'-phosphate <=> Diphosphate + Dephospho-CoA (R03035, EC 2.7.7.3). Catalysed by pantetheine-phosphate adenylyltransferase: MCON_1494.
(8) Dephospho-CoA => CoA. GTP + Dephospho-CoA <=> GDP + CoA (R12608, EC 2.7.1.237). Catalysed by GTP-dependent dephospho-CoA kinase: MCON_3184.

## NAD biosynthesis, aspartate => quinolinate => NAD (module M00115, partly present)
(1) L-Aspartate => Iminoaspartate. L-Aspartate + NAD+ <=> Iminoaspartate + NADH + H+ (R07410, EC 1.4.1.21). Catalysed by aspartate dehydrogenase: MCON_1163. Alternatively: L-Aspartate + NADP+ <=> Iminoaspartate + NADPH + H+ (R07407, EC 1.4.1.21). Catalysed by aspartate dehydrogenase: MCON_1163.
(2) Iminoaspartate => Quinolinate. Quinolinate + 2 H2O + Orthophosphate <=> Iminoaspartate + Glycerone phosphate (R04292, EC 2.5.1.72). Catalysed by quinolinate synthase: nadA (MCON_2769).
(3) Quinolinate => Nicotinate D-ribonucleotide. Nicotinate D-ribonucleotide + Diphosphate + CO2 <=> Quinolinate + 5-Phospho-alpha-D-ribose 1-diphosphate (R03348, EC 2.4.2.19). Catalysed by nicotinate-nucleotide pyrophosphorylase (carboxylating): nadC (MCON_1164).
(4) Nicotinate D-ribonucleotide => Deamino-NAD+. Reaction R03005. No gene is listed for this step.
(5) Deamino-NAD+ => NAD+. ATP + Deamino-NAD+ + L-Glutamine + H2O <=> AMP + Diphosphate + NAD+ + L-Glutamate (R00257, EC 6.3.5.1). Catalysed by NAD+ synthase (glutamine-hydrolysing): nadE (MCON_1866).

## C1-unit interconversion, prokaryotes (module M00140, partly present)
(1) Tetrahydrofolate => 5,10-Methylenetetrahydrofolate. 5,10-Methylenetetrahydrofolate + Glycine + H2O <=> Tetrahydrofolate + L-Serine (R00945, EC 2.1.2.1). Catalysed by glycine hydroxymethyltransferase: glyA (MCON_0223).
(2) 5,10-Methylenetetrahydrofolate <=> 5,10-Methenyltetrahydrofolate. 5,10-Methylenetetrahydrofolate + NADP+ <=> 5,10-Methenyltetrahydrofolate + NADPH (R01220, EC 1.5.1.5). Catalysed by methylenetetrahydrofolate dehydrogenase (NADP+) / methenyltetrahydrofolate cyclohydrolase: folD (MCON_0224).
(3) 5,10-Methenyltetrahydrofolate <=> 10-Formyltetrahydrofolate. 5,10-Methenyltetrahydrofolate + H2O <=> 10-Formyltetrahydrofolate + H+ (R01655, EC 3.5.4.9). Catalysed by methylenetetrahydrofolate dehydrogenase (NADP+) / methenyltetrahydrofolate cyclohydrolase: folD.
(4) 10-Formyltetrahydrofolate => Tetrahydrofolate. Reaction R00943. No gene is listed for this step.

## Further reactions
- L-Glutamate => L-Glutamyl-tRNA(Glu). tRNA(Glu) + L-Glutamate + ATP <=> L-Glutamyl-tRNA(Glu) + Diphosphate + AMP (R05578, EC 6.1.1.17). Catalysed by glutamyl-tRNA synthetase: gltX (MCON_0144).
- GTP => 2,5-Diamino-6-(5-phospho-D-ribosylamino)pyrimidin-4(3H)-one. GTP + 4 H2O <=> Formate + 2,5-Diamino-6-(5-phospho-D-ribosylamino)pyrimidin-4(3H)-one + 2 Orthophosphate (R00425, EC 3.5.4.25). Catalysed by 3,4-dihydroxy 2-butanone 4-phosphate synthase / GTP cyclohydrolase II: ribBA (MCON_1155).
- D-Ribulose 5-phosphate => L-3,4-Dihydroxybutan-2-one 4-phosphate. D-Ribulose 5-phosphate <=> L-3,4-Dihydroxybutan-2-one 4-phosphate + Formate (R07281, EC 4.1.99.12). Catalysed by 3,4-dihydroxy 2-butanone 4-phosphate synthase / GTP cyclohydrolase II: ribBA.
- 5-Amino-6-(1-D-ribitylamino)uracil + L-3,4-Dihydroxybutan-2-one 4-phosphate => 6,7-Dimethyl-8-(D-ribityl)lumazine. 5-Amino-6-(1-D-ribitylamino)uracil + L-3,4-Dihydroxybutan-2-one 4-phosphate <=> 6,7-Dimethyl-8-(D-ribityl)lumazine + 2 H2O + Orthophosphate (R04457, EC 2.5.1.78). Catalysed by 6,7-dimethyl-8-ribityllumazine synthase: ribH (MCON_2295).
- 6,7-Dimethyl-8-(D-ribityl)lumazine => Riboflavin. 2 6,7-Dimethyl-8-(D-ribityl)lumazine <=> Riboflavin + 5-Amino-6-(1-D-ribitylamino)uracil (R00066, EC 2.5.1.9). Catalysed by riboflavin synthase: ribC (MCON_1631).
- Adenylyl-[sulfur-carrier protein] => Thiocarboxy-[sulfur-carrier protein]. [Enzyme]-S-sulfanylcysteine + Adenylyl-[sulfur-carrier protein] + Reduced acceptor <=> AMP + Thiocarboxy-[sulfur-carrier protein] + [Enzyme]-cysteine + Acceptor (R07461, EC 2.8.1.4). Catalysed by tRNA uracil 4-sulfurtransferase: thiI (MCON_0451).
- 4-Hydroxy-3-polyprenylbenzoate => 2-Polyprenylphenol. 2-Polyprenylphenol + CO2 <=> 4-Hydroxy-3-polyprenylbenzoate (R04985, EC 4.1.1.98). Catalysed by flavin prenyltransferase: MCON_3057.
- Adenosyl cobyrinate a,c diamide => Adenosyl cobyrinate hexaamide. Adenosyl cobyrinate a,c diamide + 4 L-Glutamine + 4 ATP + 4 H2O <=> Adenosyl cobyrinate hexaamide + 4 L-Glutamate + 4 Orthophosphate + 4 ADP (R05225, EC 6.3.5.10). Catalysed by adenosylcobyric acid synthase: cobQ (MCON_2599).
- Adenosyl cobyrinate hexaamide => Adenosyl cobinamide. ATP + Adenosyl cobyrinate hexaamide + (R)-1-Aminopropan-2-ol <=> ADP + Orthophosphate + Adenosyl cobinamide (R07302, EC 6.3.1.10). Catalysed by adenosylcobinamide-phosphate synthase: cobD (MCON_1335).
- Adenosyl cobyrinate hexaamide => Adenosyl cobinamide phosphate. Adenosyl cobyrinate hexaamide + D-1-Aminopropan-2-ol O-phosphate + ATP <=> Adenosyl cobinamide phosphate + ADP + Orthophosphate (R06529, EC 6.3.1.10). Catalysed by adenosylcobinamide-phosphate synthase: cobD.
- Adenosine-GDP-cobinamide + alpha-Ribazole => Cobamide coenzyme. Cobamide coenzyme + GMP <=> Adenosine-GDP-cobinamide + alpha-Ribazole (R05223, EC 2.7.8.26). Catalysed by adenosylcobinamide-GDP ribazoletransferase: cobS (MCON_1723).
- 2,5-Diamino-6-(5-phospho-D-ribosylamino)pyrimidin-4(3H)-one => 2,5-Diamino-6-(5-phospho-D-ribitylamino)pyrimidin-4(3H)-one. 2,5-Diamino-6-(5-phospho-D-ribosylamino)pyrimidin-4(3H)-one + NADH + H+ <=> 2,5-Diamino-6-(5-phospho-D-ribitylamino)pyrimidin-4(3H)-one + NAD+ (R09375, EC 1.1.1.302). Catalysed by 2,5-diamino-6-(ribosylamino)-4(3H)-pyrimidinone 5'-phosphate reductase: ribD (MCON_0173), MCON_0968.
- 2,5-Diamino-6-(5-phospho-D-ribosylamino)pyrimidin-4(3H)-one => 2,5-Diamino-6-(5-phospho-D-ribitylamino)pyrimidin-4(3H)-one. 2,5-Diamino-6-(5-phospho-D-ribosylamino)pyrimidin-4(3H)-one + NADPH + H+ <=> 2,5-Diamino-6-(5-phospho-D-ribitylamino)pyrimidin-4(3H)-one + NADP+ (R09376, EC 1.1.1.302). Catalysed by 2,5-diamino-6-(ribosylamino)-4(3H)-pyrimidinone 5'-phosphate reductase: ribD, MCON_0968.
- L-Formylkynurenine => L-Kynurenine. L-Formylkynurenine + H2O <=> Formate + L-Kynurenine (R01959, EC 3.5.1.9). Catalysed by arylformamidase: MCON_1407.
- 6-(Hydroxymethyl)-7,8-dihydropterin => Dihydropteroate. 6-(Hydroxymethyl)-7,8-dihydropterin + 4-Aminobenzoate <=> Dihydropteroate + H2O (R03066, EC 2.5.1.15). Catalysed by dihydropteroate synthase: folP (MCON_3444).
- 6-Hydroxymethyl-7,8-dihydropterin diphosphate => Dihydropteroate. 6-Hydroxymethyl-7,8-dihydropterin diphosphate + 4-Aminobenzoate <=> Diphosphate + Dihydropteroate (R03067, EC 2.5.1.15). Catalysed by dihydropteroate synthase: folP.
- UDP-glucose => UDP-glucuronate. UDP-glucose + H2O + 2 NAD+ <=> UDP-glucuronate + 2 NADH + 2 H+ (R00286, EC 1.1.1.22). Catalysed by UDPglucose 6-dehydrogenase: tuaD (MCON_1830).
- Thiamin monophosphate => Thiamine. Thiamin monophosphate + H2O <=> Thiamine + Orthophosphate (R02135, EC 3.1.3.1). Catalysed by alkaline phosphatase: MCON_2339.
- 3-Sulfopyruvate => Sulfoacetaldehyde. 3-Sulfopyruvate <=> Sulfoacetaldehyde + CO2 (R05774, EC 4.1.1.79). Catalysed by sulfopyruvate decarboxylase subunit alpha: comD (MCON_2819); sulfopyruvate decarboxylase subunit beta: comE (MCON_2821).
- L-Valine <=> 3-Methyl-2-oxobutanoic acid. L-Valine + 2-Oxoglutarate <=> 3-Methyl-2-oxobutanoic acid + L-Glutamate (R01214, EC 2.6.1.42). Catalysed by branched-chain amino acid aminotransferase: ilvE (MCON_2293).
- L-Aspartate => beta-Alanine. L-Aspartate <=> beta-Alanine + CO2 (R00489, EC 4.1.1.11). Catalysed by tyrosine decarboxylase / aspartate 1-decarboxylase: MCON_2882.
- D-Ribose 5-phosphate + D-Glyceraldehyde 3-phosphate + L-Glutamine => Pyridoxal phosphate. D-Ribose 5-phosphate + D-Glyceraldehyde 3-phosphate + L-Glutamine <=> Pyridoxal phosphate + L-Glutamate + 3 H2O + Orthophosphate (R10089, EC 4.3.3.6). Catalysed by pyridoxal 5'-phosphate synthase pdxS subunit: MCON_2351; pyridoxal 5'-phosphate synthase pdxT subunit: pdxT (MCON_2350).
- 7,8-Dihydroneopterin 3'-triphosphate => 7,8-Dihydroneopterin. 7,8-Dihydroneopterin 3'-triphosphate + 3 H2O <=> 7,8-Dihydroneopterin + 3 Orthophosphate (R04620, EC 3.1.3.1). Catalysed by alkaline phosphatase: MCON_2339.
- Phylloquinone => Phylloquinol. Phylloquinone + NADH + H+ <=> Phylloquinol + NAD+ (R03816, EC 1.6.5.2). Catalysed by NAD(P)H dehydrogenase (quinone): MCON_1129.
- 7,8-Dihydroneopterin 3'-triphosphate => 6-Pyruvoyltetrahydropterin. 7,8-Dihydroneopterin 3'-triphosphate <=> 6-Pyruvoyltetrahydropterin + Triphosphate (R04286, EC 4.2.3.12). Catalysed by 6-pyruvoyltetrahydropterin/6-carboxytetrahydropterin synthase: queD (MCON_1447).
- 4-Methyl-5-(2-phosphooxyethyl)thiazole + 4-Amino-5-hydroxymethyl-2-methylpyrimidine diphosphate => Thiamin monophosphate. 4-Amino-5-hydroxymethyl-2-methylpyrimidine diphosphate + 4-Methyl-5-(2-phosphooxyethyl)thiazole <=> Diphosphate + Thiamin monophosphate (R03223, EC 2.5.1.3). Catalysed by thiamine-phosphate pyrophosphorylase: thiE; hydroxymethylpyrimidine kinase / phosphomethylpyrimidine kinase / thiamine-phosphate diphosphorylase: thiD.
- Menaquinone => Menaquinol. Menaquinone + H+ + NADH <=> Menaquinol + NAD+ (R02964, EC 1.6.5.2). Catalysed by NAD(P)H dehydrogenase (quinone): MCON_1129.
- NAD+ => NADP+. ATP + NAD+ <=> ADP + NADP+ (R00104, EC 2.7.1.23). Catalysed by NAD+ kinase: MCON_2072.
- 6-Hydroxymethyl-7,8-dihydropterin diphosphate => N-[(7,8-Dihydropterin-6-yl)methyl]-4-(beta-D-ribofuranosyl)aniline 5'-phosphate. 6-Hydroxymethyl-7,8-dihydropterin diphosphate + 4-(beta-D-Ribofuranosyl)aniline 5'-phosphate <=> N-[(7,8-Dihydropterin-6-yl)methyl]-4-(beta-D-ribofuranosyl)aniline 5'-phosphate + Diphosphate (R10339, EC 2.5.1.105). Catalysed by 7,8-dihydropterin-6-yl-methyl-4-(beta-D-ribofuranosyl)aminobenzene 5'-phosphate synthase: MCON_0701.
- 4-Amino-5-hydroxymethyl-2-methylpyrimidine => 4-Amino-2-methyl-5-(phosphooxymethyl)pyrimidine. ATP + 4-Amino-5-hydroxymethyl-2-methylpyrimidine <=> ADP + 4-Amino-2-methyl-5-(phosphooxymethyl)pyrimidine (R03471, EC 2.7.1.49). Catalysed by hydroxymethylpyrimidine kinase / phosphomethylpyrimidine kinase / thiamine-phosphate diphosphorylase: thiD.
- 5-(2-Hydroxyethyl)-4-methylthiazole => 4-Methyl-5-(2-phosphooxyethyl)thiazole. ATP + 5-(2-Hydroxyethyl)-4-methylthiazole <=> ADP + 4-Methyl-5-(2-phosphooxyethyl)thiazole (R04448, EC 2.7.1.50). Catalysed by hydroxyethylthiazole kinase: thiM (MCON_3370).
- L-Methionine => S-Adenosyl-L-methionine. Orthophosphate + Diphosphate + S-Adenosyl-L-methionine <=> ATP + L-Methionine + H2O (R00177, EC 2.5.1.6). Catalysed by S-adenosylmethionine synthetase: mat (MCON_2824).
- Nicotinamide => Nicotinate. Nicotinamide + H2O <=> Nicotinate + Ammonia (R01268, EC 3.5.1.19). Catalysed by nicotinamidase/pyrazinamidase: MCON_1757.
- 5,6,7,8-Tetrahydromethanopterin => Tetrahydrosarcinapterin. ATP + 5,6,7,8-Tetrahydromethanopterin + L-Glutamate <=> ADP + Orthophosphate + Tetrahydrosarcinapterin (R09594, EC 6.3.2.33). Catalysed by tetrahydromethanopterin:alpha-L-glutamate ligase: mptN (MCON_0555).
- L-Cysteine => [Enzyme]-S-sulfanylcysteine. [Enzyme]-cysteine + L-Cysteine <=> [Enzyme]-S-sulfanylcysteine + L-Alanine (R07460, EC 2.8.1.7). Catalysed by cysteine desulfurase: nifS (MCON_3460).

## Modules complete in this genome
- Adenine ribonucleotide biosynthesis, IMP => ADP,ATP (M00049)
- De novo pyrimidine biosynthesis, glutamine (+ PRPP) => UMP (M00051)
- Pyrimidine ribonucleotide biosynthesis, UMP => UDP/UTP,CDP/CTP (M00052)
- F420 biosynthesis, archaea (M00378)
- 2-Oxocarboxylic acid chain extension, 2-oxoglutarate => 2-oxoadipate => 2-oxopimelate => 2-oxosuberate (M00608)
- Heme biosynthesis, archaea, siroheme => heme (M00847)
- Coenzyme F430 biosynthesis, sirohydrochlorin => coenzyme F430 (M00836)
- Molybdenum cofactor biosynthesis, GTP => molybdenum cofactor (M00880)
- Pyridoxal phosphate biosynthesis, R5P + glyceraldehyde-3P + glutamine => pyridoxal-P (M00916)
- Methanofuran biosynthesis (M00935)
- Thiamine biosynthesis, archaea, AIR (+ NAD+) => TMP/TPP (M00896)
